Path2Models BMID000000141728: Monoterpenoid biosynthesis
Organism: Methanosphaerula palustris (strain ATCC BAA-1556 / DSM 19958 / E1-9c)
2 reactions.
The model assigns no subsystems; reactions are grouped by the KEGG pathway of their KEGG reaction, so a group may be only a fragment of its pathway. Arrows are two-way because the pipeline did not curate directions.

reaction | equation | compartment | EC | gene rule | PMID
MNXR57240_i: geranyl-diphosphate diphosphate-lyase [(3S)-linalool-forming] | Geranyl diphosphate + H2O <=> diphosphate(3-) + (S)-linalool | intracellular | 4.2.3.-, 4.2.3.25 | - | -
MNXR57241_i: geranyl-diphosphate diphosphate-lyase [(3R)-linalool-forming] | Geranyl diphosphate + H2O <=> diphosphate(3-) + (R)-linalool | intracellular | 4.2.3.26 | - | -